AGORA2 Streptococcus infantis ATCC 700779: Methionine and cysteine metabolism
Organism: Streptococcus infantis ATCC 700779
21 reactions and 22 genes.

1. Methyltransferase (5MTHCYST), EC 2.1.1.-
   5 Methyltetrahydropteroyltri L glutamate + S-Adenosyl-L-homocysteine + proton ⇌ S-Adenosyl-L-methionine + Tetrahydropteroyltri L glutamate  (cytosol)
   Genes: g.3632.peg.767

2. S-adenosylhomocysteine nucleosidase reversible (AHCYSNS_r), EC 3.2.2.9
   S-Adenosyl-L-homocysteine + Water ⇌ Adenine + S-Ribosyl-L-homocysteine  (cytosol)
   Genes: g.3632.peg.603 and g.3632.peg.603

3. S-ribosylhomocysteine cleavage enzyme (RHCCE), EC 4.4.1.21
   S-Ribosyl-L-homocysteine → 4,5-dihydroxy-2,3-pentanedione + L-homocysteine  (cytosol)
   Genes: g.3632.peg.1393

4. O-Acetyl-L-homoserine acetate-lyase (AHSERL3), EC 2.5.1.49
   O-Acetyl-L-homoserine + Reduced thioredoxin + thiosulfate(2-) ⇌ Acetate + proton + L-homocysteine + Sulfite + Oxidized thioredoxin  (cytosol)
   Genes: 889204.3.peg.1530

5. cysteine synthase (Thiosulfate) (CYSS3r), EC 2.5.1.47
   O-Acetyl-L-serine + Reduced thioredoxin + thiosulfate(2-) ⇌ Acetate + L-cysteine + proton + Sulfite + Oxidized thioredoxin  (cytosol)
   Genes: 889204.3.peg.347

6. Cysteine Desulfhydrase (CYSDS), EC 4.4.1.1
   L-cysteine + Water → Hydrogen sulfide + Ammonium + Pyruvate  (cytosol)
   Genes: g.3632.peg.589

7. O-acetylhomoserine (thiol)-lyase (AHSERL2), EC 2.5.1.49
   O-Acetyl-L-homoserine + Hydrogen sulfide → Acetate + proton + L-homocysteine  (cytosol)
   Genes: 889204.3.1530.peg

8. Cystathionine Beta-Synthase (CYSTS), EC 4.2.1.22
   L-homocysteine + L-serine → L-cystathionine + Water  (cytosol)
   Genes: 889204.3.347_5.peg

9. cystathionine b-lyase (CYSTL), EC 4.4.1.8
   L-cystathionine + Water → L-homocysteine + Ammonium + Pyruvate  (cytosol)
   Genes: 889204.3.1123_18.peg

10. 5 methyltetrahydropteroyltriglutamate homocysteine S methyltransferase (MTHPTGHM), EC 2.1.1.14
   5 Methyltetrahydropteroyltri L glutamate + L-homocysteine → L-methionine + Tetrahydropteroyltri L glutamate  (cytosol)
   Genes: 889204.3.166_18.peg

11. Methionine Adenosyltransferase (METAT), EC 2.5.1.6
   ATP + Water + L-methionine → S-Adenosyl-L-methionine + hydrogenphosphate + Diphosphate  (cytosol)
   Genes: g.3632.peg.956

12. L-methionine-S-oxide reductase, reversible (METSOXR1r), EC 1.8.4.13, 1.8.4.14
   L-Methionine Sulfoxide + Reduced thioredoxin ⇌ Water + L-methionine + Oxidized thioredoxin  (cytosol)
   Genes: g.3632.peg.158 or g.3632.peg.716

13. O-succinylhomoserine lyase reversible (SHSL1r), EC 4.2.99.9
   L-cysteine + O-Succinyl-L-homoserine ⇌ L-cystathionine + proton + Succinate  (cytosol)
   Genes: 889204.3.peg.1179

14. cysteine synthase (CYSS), EC 2.5.1.47
   O-Acetyl-L-serine + Hydrogen sulfide → Acetate + L-cysteine + proton  (cytosol)
   Genes: 889204.3.347_5.peg

15. O-Acetyl-L-homoserine succinate-lyase (adding cysteine) (METB1), EC 2.5.1.48
   O-Acetyl-L-homoserine + L-cysteine → Acetate + L-cystathionine + proton  (cytosol)
   Genes: 889204.3.1179.peg

16. O-succinylhomoserine lyase (H2S), irreversible (SHSL2), EC 4.2.99.9
   Hydrogen sulfide + O-Succinyl-L-homoserine → proton + L-homocysteine + Succinate  (cytosol)
   Genes: 889204.3.peg.1179

17. homoserine O-succinyltransferase (HSST), EC 2.3.1.46
   L-homoserine + Succinyl-CoA → Coenzyme A + O-Succinyl-L-homoserine  (cytosol)
   Genes: 889204.3.1084.peg

18. O-succinylhomoserine lyase (elimination) (SHSL4)
   Water + O-Succinyl-L-homoserine → 2-Oxobutanoate + proton + Ammonium + Succinate  (cytosol)
   Genes: g.3632.peg.642

19. 3-Mercaptolactate:NAD+ Oxidoreductase (MCLOR), EC 1.1.1.27
   3-Mercaptolactate + Nicotinamide adenine dinucleotide ⇌ proton + 3-mercaptopyruvate + Nicotinamide adenine dinucleotide - reduced  (cytosol)
   Genes: g.3632.peg.30

20. Serine acetyltransferase (EC 2.3.1.30) (SERATi)
   Acetyl-CoA + L-serine → O-Acetyl-L-serine + Coenzyme A  (cytosol)
   Genes: 889204.3.163_1.peg or 889204.3.525_3.peg

21. L-Serine Ammonia-Lyase Ec:4.3.1.17 (r0060)
   L-serine → Ammonium + Pyruvate  (cytosol)
   Genes: g.3632.peg.1110 and g.3632.peg.1194

Genes: g.3632.peg.767, g.3632.peg.603, 889204.3.1530.peg, 889204.3.peg.1530, g.3632.peg.589, 889204.3.347_5.peg, 889204.3.peg.347, 889204.3.1123_18.peg, 889204.3.1084.peg, g.3632.peg.30, g.3632.peg.956, 889204.3.1179.peg, g.3632.peg.158, g.3632.peg.716, 889204.3.166_18.peg, g.3632.peg.1393, 889204.3.163_1.peg, 889204.3.525_3.peg, 889204.3.peg.1179, g.3632.peg.642, g.3632.peg.1110, g.3632.peg.1194